Porphyrin metabolism - Staphylococcus aureus subsp. aureus VC40
KEGG pathway suv00860
Organism: Staphylococcus aureus subsp. aureus VC40 (Prokaryotes > Bacteria > Bacilli > Staphylococcus)
The steps and any description are KEGG's general ones. This genome's genes are matched to them by orthology.
Class: Metabolism > Metabolism of cofactors and vitamins

Porphyrins are a group of chemical compounds with the backbone ring structure consisting of four linked pyrrole units. Metal complexes of porphyrins, as well as those of corrinoids with the one-carbon shorter ring structure, play important biological roles. They include iron-containing heme, magnesium-containing chlorophyll, nickel-containing coenzyme F430 and cobalt-containing cobamide (such as vitamin B12 coenzyme) as shown in this map.

Heme biosynthesis, bacteria, glutamyl-tRNA => coproporphyrin III => heme (module M00926, complete in this genome):
1) L-Glutamyl-tRNA(Glu) => (S)-4-Amino-5-oxopentanoate. L-Glutamyl-tRNA(Glu) + NADPH + H+ <=> (S)-4-Amino-5-oxopentanoate + tRNA(Glu) + NADP+ (R04109, EC 1.2.1.70). Catalysed by glutamyl-tRNA reductase: hemA (SAVC_07570).
2) (S)-4-Amino-5-oxopentanoate => 5-Aminolevulinate. 5-Aminolevulinate <=> (S)-4-Amino-5-oxopentanoate (R02272, EC 5.4.3.8). Catalysed by glutamate-1-semialdehyde 2,1-aminomutase: SAVC_07545, SAVC_08575.
3) 5-Aminolevulinate => Porphobilinogen. 2 5-Aminolevulinate <=> Porphobilinogen + 2 H2O (R00036, EC 4.2.1.24). Catalysed by porphobilinogen synthase: SAVC_07550.
4) Porphobilinogen => Hydroxymethylbilane. 4 Porphobilinogen + H2O <=> Hydroxymethylbilane + 4 Ammonia (R00084, EC 2.5.1.61). Catalysed by hydroxymethylbilane synthase: hemC (SAVC_07560).
5) Hydroxymethylbilane => Uroporphyrinogen III. Hydroxymethylbilane <=> Uroporphyrinogen III + H2O (R03165, EC 4.2.1.75). Catalysed by uroporphyrinogen-III synthase: SAVC_07555.
6) Uroporphyrinogen III => Coproporphyrinogen III. Uroporphyrinogen III <=> Coproporphyrinogen III + 4 CO2 (R03197, EC 4.1.1.37). Catalysed by uroporphyrinogen decarboxylase: hemE (SAVC_08400).
7) Coproporphyrinogen III => Coproporphyrin III. Coproporphyrinogen III + 3 Oxygen <=> Coproporphyrin III + 3 Hydrogen peroxide (R04178, EC 1.3.3.15). Catalysed by protoporphyrinogen/coproporphyrinogen III oxidase: SAVC_08390.
8) Coproporphyrin III => Fe-coproporphyrin III. Fe-coproporphyrin III + 2 H+ <=> Coproporphyrin III + Fe2+ (R11329, EC 4.99.1.9). Catalysed by protoporphyrin/coproporphyrin ferrochelatase: SAVC_08395.
9) Fe-coproporphyrin III => Heme. Fe-coproporphyrin III + 2 Hydrogen peroxide <=> Heme + 2 CO2 + 4 H2O (R11522, EC 1.3.98.5). Catalysed by hydrogen peroxide-dependent heme synthase: SAVC_02520.

Heme biosynthesis, plants and bacteria, glutamate => heme (module M00121, partly present):
1) L-Glutamate => L-Glutamyl-tRNA(Glu). Reaction R05578. No gene is listed for this step.
2) L-Glutamyl-tRNA(Glu) => (S)-4-Amino-5-oxopentanoate. Reaction R04109 (hemA), as in step 1 of module M00926.
3) (S)-4-Amino-5-oxopentanoate => 5-Aminolevulinate. Reaction R02272 (SAVC_07545, SAVC_08575), as in step 2 of module M00926.
4) 5-Aminolevulinate => Porphobilinogen. Reaction R00036 (SAVC_07550), as in step 3 of module M00926.
5) Porphobilinogen => Hydroxymethylbilane. Reaction R00084 (hemC), as in step 4 of module M00926.
6) Hydroxymethylbilane => Uroporphyrinogen III. Reaction R03165 (SAVC_07555), as in step 5 of module M00926.
7) Uroporphyrinogen III => Coproporphyrinogen III. Reaction R03197 (hemE), as in step 6 of module M00926.
8) Coproporphyrinogen III => Protoporphyrinogen IX. Reaction R03220 or R06895. No gene is listed for this step.
9) Protoporphyrinogen IX => Protoporphyrin. Protoporphyrinogen IX + 3 Oxygen <=> Protoporphyrin + 3 Hydrogen peroxide (R03222, EC 1.3.3.4). Catalysed by protoporphyrinogen/coproporphyrinogen III oxidase: SAVC_08390.
10) Protoporphyrin => Heme. Protoporphyrin + Fe2+ <=> Heme + 2 H+ (R00310, EC 4.98.1.1). Catalysed by protoporphyrin/coproporphyrin ferrochelatase: SAVC_08395.

Siroheme biosynthesis, glutamyl-tRNA => siroheme (module M00846, partly present):
1) L-Glutamyl-tRNA(Glu) => (S)-4-Amino-5-oxopentanoate. Reaction R04109 (hemA), as in step 1 of module M00926.
2) (S)-4-Amino-5-oxopentanoate => 5-Aminolevulinate. Reaction R02272 (SAVC_07545, SAVC_08575), as in step 2 of module M00926.
3) 5-Aminolevulinate => Porphobilinogen. Reaction R00036 (SAVC_07550), as in step 3 of module M00926.
4) Porphobilinogen => Hydroxymethylbilane. Reaction R00084 (hemC), as in step 4 of module M00926.
5) Hydroxymethylbilane => Uroporphyrinogen III. Reaction R03165 (SAVC_07555), as in step 5 of module M00926.
6) Uroporphyrinogen III => Precorrin 2. 2 S-Adenosyl-L-methionine + Uroporphyrinogen III <=> 2 S-Adenosyl-L-homocysteine + Precorrin 2 (R03194, EC 2.1.1.107). Catalysed by uroporphyrin-III C-methyltransferase: SAVC_10860.
7) Precorrin 2 => Sirohydrochlorin. Precorrin 2 + NAD+ <=> Sirohydrochlorin + NADH + H+ (R03947, EC 1.3.1.76). Catalysed by precorrin-2 dehydrogenase: SAVC_11960.
8) Sirohydrochlorin => Siroheme. Reaction R02864. No gene is listed for this step.

Further reactions:
- Uroporphyrinogen I => Coproporphyrinogen I. Uroporphyrinogen I <=> Coproporphyrinogen I + 4 CO2 (R04972, EC 4.1.1.37). Catalysed by uroporphyrinogen decarboxylase: hemE.
- Heme => Heme O. Heme + H2O + trans,trans-Farnesyl diphosphate <=> Heme O + Diphosphate (R07411, EC 2.5.1.141). Catalysed by heme o synthase: SAVC_04745.
- Heme O => Heme A. Heme O + H2O + 2 Acceptor <=> Heme A + 2 Reduced acceptor (R07412, EC 1.17.99.9). Catalysed by heme a synthase: SAVC_04740.
- Heme => 5-Oxo-delta-bilirubin + Fe2+. Heme + 5 Reduced acceptor + 4 Oxygen <=> 5-Oxo-delta-bilirubin + Fe2+ + Formaldehyde + 5 Acceptor + 4 H2O (R10468, EC 1.14.99.48). Catalysed by heme oxygenase (staphylobilin-producing): SAVC_00595, SAVC_04845.

Modules complete in this genome:
- Heme biosynthesis, bacteria, glutamyl-tRNA => coproporphyrin III => heme (M00926)
